AGORA 1.03 Citrobacter amalonaticus Y19: Tryptophan metabolism
Organism: Citrobacter amalonaticus Y19
14 reactions and 18 genes.

1. 5-Hydroxy-L-Tryptophan Decarboxy-Lyase, EC 4.1.1.28
   5-hydroxy-L-tryptophan + proton → carbon dioxide + serotonin(1+)  (cytosol)
   Genes: g.240294.CDS.1751

2. 5-Hydroxykynurenamine Decarboxy-Lyase, EC 4.1.1.28
   5-hydroxykynurenine + proton → 5-Hydroxykynurenamine + carbon dioxide  (cytosol)
   Genes: g.240294.CDS.1751

3. Acetyl Coenzyme A C-Acetyltransferase, EC 2.3.1.9
   2 Acetyl-CoA ⇌ Acetoacetyl-CoA + Coenzyme A  (cytosol)
   Genes: (g.240294.CDS.3961 or g.240294.CDS.2180 or g.240294.CDS.4195 or g.240294.CDS.1043 or g.240294.CDS.625 or g.240294.CDS.208) or (g.240294.CDS.4195 or g.240294.CDS.2180 or g.240294.CDS.3338 or g.240294.CDS.3961 or g.240294.CDS.208 or g.240294.CDS.625 or g.240294.CDS.1043)

4. anthranilate synthase, EC 4.1.3.27
   chorismate + L-glutamine → anthranilate + L-glutamate(1-) + proton + pyruvate  (cytosol)
   Genes: (g.240294.CDS.3193 and g.240294.CDS.3411) or g.240294.CDS.4677

5. anthranilate phosphoribosyltransferase, EC 2.4.2.18
   anthranilate + 5-Phospho-alpha-D-ribose 1-diphosphate → Diphosphate + N-(5-Phospho-D-ribosyl)anthranilate  (cytosol)
   Genes: g.240294.CDS.3193

6. phosphoribosylanthranilate isomerase, EC 5.3.1.24
   N-(5-Phospho-D-ribosyl)anthranilate ⇌ 1-(2-Carboxyphenylamino)-1-deoxy-D-ribulose 5-phosphate  (cytosol)
   Genes: g.240294.CDS.3165

7. indole-3-glycerol-phosphate synthase, EC 4.1.1.48
   1-(2-Carboxyphenylamino)-1-deoxy-D-ribulose 5-phosphate + proton → C-(3-Indolyl)-glycerol 3-phosphate + carbon dioxide + Water  (cytosol)
   Genes: g.240294.CDS.3165

8. tryptophan synthase (indoleglycerol phosphate), EC 4.2.1.20
   C-(3-Indolyl)-glycerol 3-phosphate + L-serine → Glyceraldehyde 3-phosphate + Water + L-tryptophan  (cytosol)
   Genes: (g.240294.CDS.3949 and (g.240294.CDS.422 or g.240294.CDS.3840)) or g.240294.CDS.4868

9. L-Tryptophan Decarboxy-Lyase, EC 4.1.1.28
   proton + L-tryptophan → carbon dioxide + tryptaminium  (cytosol)
   Genes: g.240294.CDS.1751

10. Tryptophanase (L-tryptophan) irreversible
   Water + L-tryptophan → Indole + Ammonium + pyruvate  (cytosol)
   Genes: g.240294.CDS.4314

11. tryptophan synthase (indole), EC 4.2.1.122, 4.2.1.20
   Indole + L-serine → Water + L-tryptophan  (cytosol)
   Genes: (g.240294.CDS.3949 and (g.240294.CDS.422 or g.240294.CDS.3840)) or g.240294.CDS.4868

12. tryptophan synthase (indoleglycerol phosphate), EC 4.1.2.8, 4.2.1.20
   C-(3-Indolyl)-glycerol 3-phosphate → Glyceraldehyde 3-phosphate + Indole  (cytosol)
   Genes: ((g.240294.CDS.422 or g.240294.CDS.3840) and g.240294.CDS.3949) or g.240294.CDS.4868

13. anthranilate synthase 2, EC 4.1.3.27
   chorismate + Ammonium → anthranilate + Water + proton + pyruvate  (cytosol)
   Genes: (g.240294.CDS.3193 and g.240294.CDS.3411) or g.240294.CDS.4677

14. N-Formyl-L-Kynurenine Amidohydrolase, EC 3.5.1.9
   N-formyl-L-kynurenine + Water → L-kynurenine + Formate + proton  (cytosol)
   Genes: g.240294.CDS.1385